One subsystem of KBase model GCF_000017305.1, a genome-scale metabolic model of Kineococcus radiotolerans SRS30216 = ATCC BAA-149: 10 reactions and 13 genes.
The model file names no subsystems; reactions are grouped by the subsystem or pathway that their identifiers have in BiGG, VMH, KEGG or MetaCyc, so a group may be only a fragment of its pathway.

- ATP + D-Tagatose 6-phosphate ⇌ ADP + H+ + D-Tagatose 1,6-biphosphate in the cytosol. ATP:D-tagatose-6-phosphate 1-phosphotransferase (EC 2.7.1.11, 2.7.1.144, 2.7.1.56), encoded by KRAD_RS03375 or KRAD_RS17825. KEGG R03236.
- D-Tagatose 1,6-biphosphate ⇌ Glycerone-phosphate + Glyceraldehyde3-phosphate in the cytosol. D-tagatose 1,6-bisphosphate D-glyceraldehyde-3-phosphate-lyase (glycerone-phosphate-forming) (EC 4.1.2.40), encoded by KRAD_RS00305. KEGG R01069.
- UDP-glucose ⇌ UDP-galactose in the cytosol. UDPglucose 4-epimerase (EC 5.1.3.2), encoded by KRAD_RS21050 and KRAD_RS06555 and KRAD_RS08270 and KRAD_RS15475 and KRAD_RS19730 and KRAD_RS14535. KEGG R00291.
- UDP-galactose ⇌ UDP-D-galacto-1,4-furanose in the cytosol. UDP-D-galactopyranose furanomutase (EC 5.4.99.9), encoded by KRAD_RS14450. KEGG R00505.
- UTP + D-Galactose 1-phosphate ⇌ PPi + UDP-galactose in the cytosol. UTP:alpha-D-galactose-1-phosphate uridylyltransferase (EC 2.7.7.10), encoded by KRAD_RS14025. KEGG R00502.
- H2O + Stachyose → Galactose + Melitose in the cytosol. a-galactosidase (stachyose) (EC 3.2.1.22), encoded by KRAD_RS16610. KEGG R06152.
- H2O + Melibiose ⇌ D-Glucose + Galactose in the cytosol. melibiose galactohydrolase (EC 3.2.1.22), encoded by KRAD_RS16610. KEGG R06091.
- ATP + Galactose ⇌ ADP + H+ + D-Galactose 1-phosphate in the cytosol. ATP:D-galactose 1-phosphotransferase (EC 2.7.1.6), encoded by KRAD_RS14020. KEGG R01092.
- H2O + Melitose → Sucrose + Galactose in the cytosol. Raffinose galactohydrolase (EC 3.2.1.22), encoded by KRAD_RS16610. KEGG R06070.
- H2O + Manninotriose → Galactose + Melibiose in the cytosol. rxn03838 (EC 3.2.1.22), encoded by KRAD_RS16610. KEGG R06096.

Subsystem: Galactose metabolism